Organism: Homo sapiens
Category: Metabolic

Description:
A triglyceride (TG, triacylglycerol, TAG, or triacylglyceride) is an ester derived from glycerol and three fatty acids. Triglycerides are the main constituents of body fat in humans and other animals, as well as vegetable fat. They are also present in the blood to enable the bidirectional transference of adipose fat and blood glucose from the liver, and are a major component of human skin oils. (Wikipedia) De novo biosynthesis of triglycerides is also known as the phosphatidic acid pathway, and it is mainly associated with the liver and adipose tissue. All membrane-localized enzymes are coloured dark green in the image. First, dihydroxyacetone phosphate (or glycerone phosphate) from glycolysis is used by the cytosolic enzyme glycerol-3-phosphate dehydrogenase [NAD(+)] to synthesize sn-glycerol 3-phosphate. Second, the mitochondrial outer membrane enzyme glycerol-3-phosphate acyltransferase esterifies an acyl-group to the sn-1 position of sn-glycerol 3-phosphate to form 1-acyl-sn-glycerol 3-phosphate (lysophosphatidic acid or LPA). The next three steps are localized to the endoplasmic reticulum membrane. The enzyme 1-acyl-sn-glycerol-3-phosphate acyltransferase converts LPA into phosphatidic acid (1,2-diacyl-sn-glycerol 3-phosphate) by esterifying an acyl-group to the sn-2 position of the glycerol backbone. Next, magnesium-dependent phosphatidate phosphatase catalyzes the conversion of phosphatidic acid into diacylglycerol. Last, the enzyme diacylglycerol O-acyltransferase synthesizes triacylglycerol from diacylglycerol and a fatty acyl-CoA.

Reactions:
1. NADH + Dihydroxyacetone phosphate + Hydrogen Ion => NAD + Glycerol 3-phosphate; catalyst: Glycerol-3-phosphate dehydrogenase [NAD(+)], cytoplasmic (GPD1)
2. Isononadecanoyl-CoA + Glycerol 3-phosphate => Coenzyme A + LPA(i-19:0/0:0); catalyst: Glycerol-3-phosphate acyltransferase 1, mitochondrial (GPAM)
3. LPA(i-19:0/0:0) + Isodocosanoyl-CoA => Coenzyme A + PA(i-19:0/i-22:0); catalyst: 1-acyl-sn-glycerol-3-phosphate acyltransferase alpha (AGPAT1)
4. Water + PA(i-19:0/i-22:0) => DG(i-19:0/i-22:0/0:0) + Phosphate; catalyst: Phosphatidate phosphatase LPIN1 (LPIN1)
5. DG(i-19:0/i-22:0/0:0) + Isoheneicosanoyl-CoA => Coenzyme A + TG(i-19:0/i-22:0/i-21:0); catalyst: Diacylglycerol O-acyltransferase 1 (DGAT1)

Linked pathways:
Glycolysis via Dihydroxyacetone phosphate

Proteins:
Glycerol-3-phosphate acyltransferase 1, mitochondrial (GPAM, Q9HCL2); Glycerol-3-phosphate dehydrogenase [NAD(+)], cytoplasmic (GPD1, P21695); 1-acyl-sn-glycerol-3-phosphate acyltransferase alpha (AGPAT1, Q99943); Diacylglycerol O-acyltransferase 1 (DGAT1, O75907); Phosphatidate phosphatase LPIN1 (LPIN1, Q14693)

Metabolites:
Coenzyme A; DG(i-19:0/i-22:0/0:0); Dihydroxyacetone phosphate; Glycerol 3-phosphate; Hydrogen Ion; Isodocosanoyl-CoA; Isoheneicosanoyl-CoA; Isononadecanoyl-CoA; LPA(i-19:0/0:0); NAD; NADH; PA(i-19:0/i-22:0); Phosphate; TG(i-19:0/i-22:0/i-21:0); Water

References:
PMID 18238778, PMID 21873652, PMID 16214399, PMID 8944226, PMID 24549054, PMID 7772607, PMID 14702039, PMID 17974005

Pathway: De Novo Triacylglycerol Biosynthesis TG(i-19:0/i-22:0/i-21:0) (SMP0039804, PW040708)